One subsystem of refData_noConstraints (opencobra/cobratoolbox), a genome-scale metabolic model of Homo sapiens: 65 reactions.

reaction | equation | compartment | EC | gene rule | PMID
35cGMP nuclear transport | 3',5'-cyclic GMP(1-) [cytosol] <=> 3',5'-cyclic GMP(1-) [nucleus] | several | - | - | -
acetyl-CoA transport, nuclear | Acetyl-CoA [cytosol] <=> Acetyl-CoA [nucleus] | several | - | - | -
Acetylcholin transport, nuclear trhough pores | acetylcholine [nucleus] <=> acetylcholine [cytosol] | several | - | - | -
N-acetylneuraminate nuclear import | N-acetylneuraminate [cytosol] => N-acetylneuraminate [nucleus] | several | - | - | -
S-adenosyl-L-homocysteine nuclear transport | S-Adenosyl-L-homocysteine [cytosol] <=> S-Adenosyl-L-homocysteine [nucleus] | several | - | - | -
S-adenosyl-L-methionine nuclear transport | S-Adenosyl-L-methionine [cytosol] <=> S-Adenosyl-L-methionine [nucleus] | several | - | - | -
ATP diffusion in nucleus | ATP [cytosol] <=> ATP [nucleus] | several | - | - | -
biocytin transport, nuclear | Biocytin [cytosol] <=> Biocytin [nucleus] | several | - | - | 16011464, 5867120, 7758201, 8593541
Biotin transport, nuclear | Biotin [cytosol] <=> Biotin [nucleus] | several | - | - | 16011464, 5867120, 7758201, 8593541
Choline transport, nuclear through pores | Choline [cytosol] <=> Choline [nucleus] | several | - | - | -
CMP-Sia nuclear export | CMP-N-acetyl-beta-neuraminate(2-) [nucleus] => CMP-N-acetyl-beta-neuraminate(2-) [cytosol] | several | - | - | -
CO2 nuclear transport via diffusion | CO2 [nucleus] <=> CO2 [cytosol] | several | - | - | -
coenzyme A transport, nuclear | CoA [cytosol] <=> CoA [nucleus] | several | - | - | -
CTP diffusion in nucleus | CTP [cytosol] <=> CTP [nucleus] | several | - | - | -
cytidine  transport in nucleus | Cytidine [cytosol] <=> Cytidine [nucleus] | several | - | - | -
dATP diffusion in nucleus | dATP [cytosol] <=> dATP [nucleus] | several | - | - | -
dCTP diffusion in nucleus | dCTP [cytosol] <=> dCTP [nucleus] | several | - | - | -
dGTP diffusion in nucleus | dGTP [cytosol] <=> dGTP [nucleus] | several | - | - | -
dIDP nuclear transport | dIDP [cytosol] <=> dIDP [nucleus] | several | - | - | -
dITP nuclear transport | dITP(4-) [cytosol] <=> dITP(4-) [nucleus] | several | - | - | -
dNAD transport, nuclear trhough pore | Deamino-NAD+ [cytosol] <=> Deamino-NAD+ [nucleus] | several | - | - | -
dTDP nuclear transport | dTDP [cytosol] <=> dTDP [nucleus] | several | - | - | -
dTTP diffusion in nucleus | dTTP [cytosol] <=> dTTP [nucleus] | several | - | - | -
dUDP nuclear transport | dUDP [cytosol] <=> dUDP [nucleus] | several | - | - | -
dUMP nuclear transport | dUMP [cytosol] <=> dUMP [nucleus] | several | - | - | -
deoxyuridine  transport in nucleus | Deoxyuridine [cytosol] <=> Deoxyuridine [nucleus] | several | - | - | -
Formate transport, nuclear | Formate [cytosol] <=> Formate [nucleus] | several | - | - | -
GMP nuclear transport | GMP [cytosol] <=> GMP [nucleus] | several | - | - | -
GTP diffusion in nucleus | GTP [cytosol] <=> GTP [nucleus] | several | - | - | -
hydrogen peroxide nuclear transport | Hydrogen peroxide [cytosol] <=> Hydrogen peroxide [nucleus] | several | - | - | 2989289
H2O transport, nuclear | H2O [nucleus] <=> H2O [cytosol] | several | - | - | -
4-hydroxyretinoic acid transport, Nuclear | 4 hydroxy retinoic acid [cytosol] <=> 4 hydroxy retinoic acid [nucleus] | several | - | - | 1503811
IDP nuclear transport | IDP(3-) [cytosol] <=> IDP(3-) [nucleus] | several | - | - | -
ITP nuclear transport | ITP(3-) [cytosol] <=> ITP(3-) [nucleus] | several | - | - | -
L-lysine transport, nuclear | L-lysinium(1+) [cytosol] <=> L-lysinium(1+) [nucleus] | several | - | - | -
inositol 1,3,4,5,6-pentakisphosphate nuclear transport (diffusion) | myo-inositol 1,3,4,5,6-pentakisphosphate(10-) [cytosol] <=> myo-inositol 1,3,4,5,6-pentakisphosphate(10-) [nucleus] | several | - | - | -
1D-myo-Inositol 1,3,4,6-tetrakisphosphate nuclear transport (diffusion) | myo-inositol 1,3,4,6-tetrakisphosphate(8-) [cytosol] <=> myo-inositol 1,3,4,6-tetrakisphosphate(8-) [nucleus] | several | - | - | -
inositol 1,4-bisphosphate nuclear transport (diffusion) | (1R,2R,3R,4R,5R,6S)-2,3,5,6-tetrahydroxy-4-(phosphonatooxy)cyclohexyl phosphate [cytosol] <=> (1R,2R,3R,4R,5R,6S)-2,3,5,6-tetrahydroxy-4-(phosphonatooxy)cyclohexyl phosphate [nucleus] | several | - | - | -
inositol 1-phosphate nuclear transport (diffusion) | 1D-myo-inositol 1-phosphate(2-) [cytosol] <=> 1D-myo-inositol 1-phosphate(2-) [nucleus] | several | - | - | -
inositol hexakisphosphate nuclear transport (diffusion) | myo-inositol hexakisphosphate(12-) [cytosol] <=> myo-inositol hexakisphosphate(12-) [nucleus] | several | - | - | -
NAD transport, nuclear through pores | NAD+ [nucleus] <=> NAD+ [cytosol] | several | - | - | -
ammonia nuclear transport | Ammonium [cytosol] <=> Ammonium [nucleus] | several | - | - | -
NICRNT transport, nuclear trhough pore | Nicotinate D-ribonucleotide [cytosol] <=> Nicotinate D-ribonucleotide [nucleus] | several | - | - | -
NMN transport, nuclear trhough pore | NMN [cytosol] <=> NMN [nucleus] | several | - | - | -
protein trimethyl lysine transport (nucleus to ER) | Protein N6,N6,N6-trimethyl-L-lysine [nucleus] => Protein N6,N6,N6-trimethyl-L-lysine [endoplasmic reticulum] | several | - | - | -
superoxide anion transport via diffusion (nucleus) | superoxide [cytosol] <=> superoxide [nucleus] | several | - | - | 12939409
O2 nuclear transport | O2 [cytosol] <=> O2 [nucleus] | several | - | - | -
4-oxo-retinoic acid transport, Nuclear | 4-oxo-retinoic acid [cytosol] <=> 4-oxo-retinoic acid [nucleus] | several | - | - | 1503811
13-cis-4-oxo-retinoic acid transport, Nuclear | 13-cis-oxo-retinoic acid [cytosol] <=> 13-cis-oxo-retinoic acid [nucleus] | several | - | - | 1503811
phosphatidate transport, nuclear | phosphatidate(2-) [cytosol] <=> phosphatidate(2-) [nucleus] | several | - | - | -
phosphatidylinositol nuclear transport (diffusion) | 1-phosphatidyl-1D-myo-inositol(1-) [cytosol] <=> 1-phosphatidyl-1D-myo-inositol(1-) [nucleus] | several | - | - | -
phosphatidylinositol 4,5-bisphosphate nuclear transport (diffusion) | phosphatidylinositol 4,5-bisphosphate [cytosol] <=> phosphatidylinositol 4,5-bisphosphate [nucleus] | several | - | - | -
phosphatidylinositol 4-phosphate nuclear transport (diffusion) | 1-phosphatidyl-1D-myo-inositol 4-phosphate(3-) [cytosol] <=> 1-phosphatidyl-1D-myo-inositol 4-phosphate(3-) [nucleus] | several | - | - | -
peptide (lysine) nuclear transport via diffusion | Peptidyl-L-lysine [extracellular space] <=> Peptidyl-L-lysine [nucleus] | several | - | - | -
phosphate transport, nuclear | phosphate [nucleus] <=> phosphate [cytosol] | several | - | - | -
5-diphosphatidylinositol pentakisphosphate nuclear transport (diffusion) | 5-Diphosphoinositol pentakisphosphate [cytosol] <=> 5-Diphosphoinositol pentakisphosphate [nucleus] | several | - | - | -
diphosphatidylinositol tetrakisphosphate nuclear transport (diffusion) | Diphosphoinositol tetrakisphosphate [cytosol] <=> Diphosphoinositol tetrakisphosphate [nucleus] | several | - | - | -
Inorganic triphosphate transport through nuclear pore | triphosphate(5-) [cytosol] <=> triphosphate(5-) [nucleus] | several | - | - | -
Retinoate transport, nuclear | all-trans-retinoate [cytosol] <=> all-trans-retinoate [nucleus] | several | - | - | 1503811
13-cis-retinoic acid transport, nuclear | 13-cis-retinoate [cytosol] <=> 13-cis-retinoate [nucleus] | several | - | - | 1503811
uridine  transport in nucleus | Uridine [cytosol] <=> Uridine [nucleus] | several | - | - | -
UTP diffusion in nucleus | UTP [cytosol] <=> UTP [nucleus] | several | - | - | -
Transport reaction | Diphosphate [cytosol] <=> Diphosphate [nucleus] | several | 1.3.1.27 | - | -
tanslocation of 1-alpha,25-Dihydroxyvitamin D3 to nucleus | calcitriol [cytosol] => calcitriol [nucleus] | several | - | - | 16374421
transport of GABA | 4-Aminobutanoate [cytosol] => 4-Aminobutanoate [nucleus] | several | - | - | -

Subsystem: Transport, nuclear